iIT341 (areias03/tmCOM): Exchange and demand reactions
Organism: Helicobacter pylori 26695
77 reactions.

Boundary reactions, extraorganism, both ways: Nitric oxide; Sulfate; Ethanol; Uridine; Acetate; L-Threonine; Deoxycytidine; L-Leucine; Formate; L-Lactate; Uracil; Nitrate; L-Serine; Protoheme; Pyruvate; L-Cysteine; NMN; L-Proline; Deoxyuridine; Acetaldehyde; L-Tyrosine; L-Valine; Pimelate; D-Galactose; CO2; Guanosine; acrylamide; Xanthine; Sodium; D-Serine; D-Alanine; Fe2+; Adenosine; Ammonium; H+; Adenine; Ornithine; L-Glutamate; Fe3+; Hypoxanthine; Glycine; Cytidine; L-Methionine; Orotate; Guanine; 2-Oxoglutarate; Thiamin; Urea; Succinate; acetamide; Thymidine; L-Histidine; L-Lysine; Deoxyadenosine; Acetoacetate; L-Glutamine; carbonic acid; L-Alanine; Nitrite; L-Tryptophan; O2; Citrate; H2; L-Isoleucine; Fumarate; L-Aspartate; nickel; L-Malate; L-Arginine; Phosphate; D-Glucose; L-Asparagine; L-Phenylalanine; H2O.
Boundary reactions, cytosol, both ways: 4-hydroxy-5-methyl-3(2H)-furanone; S-Adenosyl-4-methylthio-2-oxobutanoate; S-Adenosyl-L-homocysteine.